model_transport_after_round1 (MarindeMasLab/THG_The-Human-GEM-protocol): genome-scale metabolic model of an organism or community that the file does not name
File model_transport_after_round1.xml in the GitHub repository MarindeMasLab/THG_The-Human-GEM-protocol.

The model has 1061 reactions, 1654 metabolites and 0 genes. Metabolites by compartment: cytosol 499, a 251, extracellular space 186, ci 127, cj 121, nucleus 104, Golgi apparatus 78, vacuole 57, mitochondrion 52, endoplasmic reticulum 50, ck 38, compartment x 30, compartment l 29, ca 22, cb 9, y 1.
The model file names no subsystems; reactions are grouped by the subsystem or pathway that their identifiers have in BiGG, VMH, KEGG or MetaCyc, so a group may be only a fragment of its pathway.

Subsystems (reactions, genes):
- Transport: 1061, 0